Purine and Pyrimidine Biosynthesis in Bacteroides xylanisolvens SD CC 1b
Subsystem of Bacteroides xylanisolvens SD CC 1b (cgj-tang/MAMBO_MCMC_run), a genome-scale metabolic model of Bacteroides xylanisolvens SD CC 1b. It holds 22 reactions and 29 genes.
The model file names no subsystems; reactions are grouped by the subsystem or pathway that their identifiers have in BiGG, VMH, KEGG or MetaCyc, so a group may be only a fragment of its pathway.

1. adenylosuccinate synthase, EC 6.3.4.4
   L-aspartate(1-) + GTP + IMP → N6-(1,2-Dicarboxyethyl)-AMP + GDP + 2 H+ + phosphate  (cytosol)
   Genes: 702447.3.peg.243 [g62]

2. adenylsuccinate lyase, EC 4.3.2.2
   N6-(1,2-Dicarboxyethyl)-AMP ⇌ AMP + Fumarate  (cytosol)
   Genes: 702447.3.peg.3841 [g61]

3. adenylosuccinate lyase, EC 4.3.2.2
   (S)-2-[5-Amino-1-(5-phospho-D-ribosyl)imidazole-4-carboxamido]succinate ⇌ 5-Amino-1-(5-Phospho-D-ribosyl)imidazole-4-carboxamide + Fumarate  (cytosol)
   Genes: 702447.3.peg.3841 [g61]

4. phosphoribosylaminoimidazolecarboxamide formyltransferase, EC 2.1.2.3
   10-Formyltetrahydrofolate + 5-Amino-1-(5-Phospho-D-ribosyl)imidazole-4-carboxamide ⇌ 5-Formamido-1-(5-phospho-D-ribosyl)imidazole-4-carboxamide + 5,6,7,8-Tetrahydrofolate  (cytosol)
   Genes: 702447.3.peg.2855 [g85] or 702447.3.peg.4148 [g86]

5. IMP cyclohydrolase, EC 3.5.4.10
   H2O + IMP ⇌ 5-Formamido-1-(5-phospho-D-ribosyl)imidazole-4-carboxamide  (cytosol)
   Genes: 702447.3.peg.2855 [g85]

6. Fumarate dependent DHORD, EC 1.3.98.1
   (S)-dihydroorotate + Fumarate → Orotate + Succinate  (cytosol)

7. aspartate carbamoyltransferase, EC 2.1.3.2
   L-aspartate(1-) + Carbamoyl phosphate → N-Carbamoyl-L-aspartate + H+ + phosphate  (cytosol)
   Genes: 702447.3.peg.3846 [g133]

8. dihydroorotase, EC 3.5.2.3
   (S)-dihydroorotate + H2O ⇌ N-Carbamoyl-L-aspartate + H+  (cytosol)
   Genes: 702447.3.peg.2499 [g240] or 702447.3.peg.4861 [g241]

9. CTP synthase (glutamine), EC 6.3.4.2
   ATP + L-glutamine + H2O + UTP → ADP + CTP + L-glutamate(1-) + 2 H+ + phosphate  (cytosol)
   Genes: 702447.3.peg.718 [g203]

10. dihydoorotic acid dehydrogenase (quinone8), EC 1.3.5.2
   (S)-dihydroorotate + Ubiquinone-8 → Orotate + Ubiquinol-8  (cytosol)
   Genes: 0000000.0.peg.2327 [g236] and 0000000.0.peg.2328 [g237]

11. dihydroorotic acid (menaquinone-8), EC 1.3.5.2
   (S)-dihydroorotate + Menaquinone 8 → Menaquinol 8 + Orotate  (cytosol)
   Genes: 702447.3.peg.2327 [g238] and 702447.3.peg.2328 [g239]

12. (S)-Dihydroorotateoxygen oxidoreductase, EC 1.3.3.1
   (S)-dihydroorotate + O2 → Hydrogen peroxide + Orotate  (cytosol)
   Genes: 0000000.0.peg.2327 [g236] and 0000000.0.peg.2328 [g237]

13. GAR transformylase-T, EC 2.1.2.-
   ATP + Formate + N1-(5-Phospho-D-ribosyl)glycinamide → ADP + N2-Formyl-N1-(5-phospho-D-ribosyl)glycinamide + H+ + phosphate  (cytosol)
   Genes: 0000000.0.peg.2474 [g332]

14. phosphoribosylformylglycinamidine synthase, EC 1.1.1.21
   ATP + N2-Formyl-N1-(5-phospho-D-ribosyl)glycinamide + L-glutamine + H2O → ADP + 2-(Formamido)-N1-(5-phospho-D-ribosyl)acetamidine + L-glutamate(1-) + H+ + phosphate  (cytosol)
   Genes: 702447.3.peg.2948 [g635]

15. phosphoribosylaminoimidazole synthase, EC 6.3.3.1
   ATP + 2-(Formamido)-N1-(5-phospho-D-ribosyl)acetamidine → ADP + 5-amino-1-(5-phospho-D-ribosyl)imidazole + 2 H+ + phosphate  (cytosol)
   Genes: 702447.3.peg.1753 [g632]

16. glutamine phosphoribosyldiphosphate amidotransferase, EC 2.4.2.14
   L-glutamine + H2O + 5-Phospho-alpha-D-ribose 1-diphosphate → L-glutamate(1-) + Diphosphate + 5-Phospho-beta-D-ribosylamine  (cytosol)
   Genes: 702447.3.peg.3201 [g355] or 702447.3.peg.902 [g356]

17. IMP dehydrogenase, EC 1.1.1.205
   H2O + IMP + NAD+ → H+ + NADH + Xanthosine 5'-phosphate  (cytosol)
   Genes: 702447.3.peg.3823 [g416]

18. GMP synthase, EC 6.3.5.2
   ATP + L-glutamine + H2O + Xanthosine 5'-phosphate → AMP + L-glutamate(1-) + GMP + 2 H+ + Diphosphate  (cytosol)
   Genes: 702447.3.peg.2192 [g363] or 702447.3.peg.3973 [g364]

19. guanylate kinase (GMPdATP), EC 2.7.4.8
   dATP + GMP ⇌ dADP + GDP  (cytosol)
   Genes: 0000000.0.peg.2776 [g225]

20. orotidine-5'-phosphate decarboxylase, EC 4.1.1.23
   H+ + Orotidine 5'-phosphate → CO2 + UMP  (cytosol)
   Genes: 702447.3.peg.1755 [g563]

21. phosphoribosylaminoimidazolesuccinocarboxamide synthase, EC 6.3.2.6
   5-amino-1-(5-phospho-D-ribosyl)imidazole-4-carboxylate + L-aspartate(1-) + ATP → (S)-2-[5-Amino-1-(5-phospho-D-ribosyl)imidazole-4-carboxamido]succinate + ADP + H+ + phosphate  (cytosol)
   Genes: 702447.3.peg.1746 [g634]

22. yUMP synthetase, EC 4.2.1.70
   alpha-D-Ribose 5-phosphate + uracil ⇌ H2O + Pseudouridine 5-phosphate  (cytosol)
   Genes: (0000000.0.peg.1293 [g764] and 0000000.0.peg.2229 [g765] and 0000000.0.peg.781 [g766]) or (0000000.0.peg.3452 [g767] and 0000000.0.peg.4305 [g768] and 0000000.0.peg.4306 [g769])